Transport, periplasmatic in Escherichia coli O104 H4 str H112180280 (part 1 of 5)
Subsystem of AGORA2 Escherichia coli O104 H4 str H112180280, a genome-scale metabolic model of Escherichia coli O104 H4 str H112180280, version 2.01. It holds 1159 reactions.

1. 1,5-Diaminopentane diffusion extracellular to periplasm
   1,5-Diaminopentane [extracellular space] <=> 1,5-Diaminopentane [periplasm]

2. Lysine/Cadaverine antiporter, periplasmatic
   1,5-Diaminopentane [cytosol] + H+ [periplasm] + L-lysine [periplasm] <=> 1,5-Diaminopentane [periplasm] + H+ [cytosol] + L-lysine [cytosol]

3. L-lysine reversible transport via proton symport, periplasmatic
   H+ [periplasm] + L-lysine [periplasm] <=> H+ [cytosol] + L-lysine [cytosol]

4. L-lysine transport out via proton antiport (cytoplasm to extracellular), periplasmatic
   H+ [periplasm] + L-lysine [cytosol] => H+ [cytosol] + L-lysine [periplasm]

5. L-lysine diffusion extracellular to periplasm
   L-lysine [extracellular space] <=> L-lysine [periplasm]

6. 1,5-Diaminopentane (cadaverine) export, periplasmatic
   1,5-Diaminopentane [cytosol] => 1,5-Diaminopentane [periplasm]

7. 1-hydroxy S-ibuprofen-glucuronide diffusion extracellular to periplasm
   1-hydroxy S-ibuprofen-glucuronide [extracellular space] <=> 1-hydroxy S-ibuprofen-glucuronide [periplasm]

8. Glucuronate transport in via proton symport (in),1-hydroxy S-ibuprofen-glucuronide, periplasmatic
   1-hydroxy S-ibuprofen-glucuronide [periplasm] + H+ [periplasm] => 1-hydroxy S-ibuprofen-glucuronide [cytosol] + H+ [cytosol]

9. beta-glucuronidase reaction product export,1-hydroxy S-ibuprofen, periplasmatic
   1-hydroxy S-ibuprofen [cytosol] => 1-hydroxy S-ibuprofen [periplasm]

10. 1-hydroxy S-ibuprofen diffusion extracellular to periplasm
   1-hydroxy S-ibuprofen [extracellular space] <=> 1-hydroxy S-ibuprofen [periplasm]

11. 1-OH-midazolam-glucuronide diffusion extracellular to periplasm
   1-OH-midazolam-glucuronide [extracellular space] <=> 1-OH-midazolam-glucuronide [periplasm]

12. Glucuronate transport in via proton symport 1-OH-midazolam-glucuronide, periplasmatic
   1-OH-midazolam-glucuronide [periplasm] + H+ [periplasm] => 1-OH-midazolam-glucuronide [cytosol] + H+ [cytosol]

13. beta-glucuronidase reaction product export 1-OH-midazolam, periplasmatic
   1-OH-midazolam [cytosol] => 1-OH-midazolam [periplasm]

14. 1-OH-midazolam diffusion extracellular to periplasm
   1-OH-midazolam [extracellular space] <=> 1-OH-midazolam [periplasm]

15. 2-Dehydro-3-deoxy-D-gluconate diffusion extracellular to periplasm
   2-Dehydro-3-deoxy-D-gluconate [extracellular space] <=> 2-Dehydro-3-deoxy-D-gluconate [periplasm]

16. 2-dehydro-3-deoxy-D-gluconate transport via proton symport, reversible, periplasmatic
   2-Dehydro-3-deoxy-D-gluconate [periplasm] + H+ [periplasm] <=> 2-Dehydro-3-deoxy-D-gluconate [cytosol] + H+ [cytosol]

17. 2-Demethylmenaquinone 8 diffusion extracellular to periplasm
   2-Demethylmenaquinone 8 [extracellular space] <=> 2-Demethylmenaquinone 8 [periplasm]

18. 2-Demethylmenaquinone 8 uptake via ABC transporter, periplasmatic
   2-Demethylmenaquinone 8 [periplasm] + ATP [cytosol] + H2O [cytosol] => 2-Demethylmenaquinone 8 [cytosol] + ADP [cytosol] + H+ [cytosol] + phosphate [cytosol]

19. 2-hydroxy-atorvastatin-acyl-glucuronide diffusion extracellular to periplasm
   2-hydroxy-atorvastatin-acyl-glucuronide [extracellular space] <=> 2-hydroxy-atorvastatin-acyl-glucuronide [periplasm]

20. Glucuronate transport in via proton symport 2-hydroxy-atorvastatin-acyl-glucuronide, periplasmatic
   2-hydroxy-atorvastatin-acyl-glucuronide [periplasm] + H+ [periplasm] => 2-hydroxy-atorvastatin-acyl-glucuronide [cytosol] + H+ [cytosol]

21. beta-glucuronidase reaction product export 2-hydroxy-atorvastatin-acid / ortho-hydroxy-atorvastatin acid, periplasmatic
   2-hydroxy-atorvastatin-acid / ortho-hydroxy-atorvastatin acid [cytosol] => 2-hydroxy-atorvastatin-acid / ortho-hydroxy-atorvastatin acid [periplasm]

22. 2-hydroxy-atorvastatin-acid / ortho-hydroxy-atorvastatin acid diffusion extracellular to periplasm
   2-hydroxy-atorvastatin-acid / ortho-hydroxy-atorvastatin acid [extracellular space] <=> 2-hydroxy-atorvastatin-acid / ortho-hydroxy-atorvastatin acid [periplasm]

23. 2-hydroxy-atorvastatin-lactone-glucuronide diffusion extracellular to periplasm
   2-hydroxy-atorvastatin-lactone-glucuronide [extracellular space] <=> 2-hydroxy-atorvastatin-lactone-glucuronide [periplasm]

24. Glucuronate transport in via proton symport 2-hydroxy-atorvastatin-lactone-glucuronide, periplasmatic
   2-hydroxy-atorvastatin-lactone-glucuronide [periplasm] + H+ [periplasm] => 2-hydroxy-atorvastatin-lactone-glucuronide [cytosol] + H+ [cytosol]

25. beta-glucuronidase reaction product export 2-hydroxy-atorvastatin-lactone / ortho-hydroxy-atorvastatin lactone, periplasmatic
   2-hydroxy-atorvastatin-lactone / ortho-hydroxy-atorvastatin lactone [cytosol] => 2-hydroxy-atorvastatin-lactone / ortho-hydroxy-atorvastatin lactone [periplasm]

26. 2-hydroxy-atorvastatin-lactone / ortho-hydroxy-atorvastatin lactone diffusion extracellular to periplasm
   2-hydroxy-atorvastatin-lactone / ortho-hydroxy-atorvastatin lactone [extracellular space] <=> 2-hydroxy-atorvastatin-lactone / ortho-hydroxy-atorvastatin lactone [periplasm]

27. 2-hydroxy S-ibuprofen-glucuronide diffusion extracellular to periplasm
   2-hydroxy S-ibuprofen-glucuronide [extracellular space] <=> 2-hydroxy S-ibuprofen-glucuronide [periplasm]

28. Glucuronate transport in via proton symport (in),2-hydroxy S-ibuprofen-glucuronide, periplasmatic
   2-hydroxy S-ibuprofen-glucuronide [periplasm] + H+ [periplasm] => 2-hydroxy S-ibuprofen-glucuronide [cytosol] + H+ [cytosol]

29. beta-glucuronidase reaction product export,2-hydroxy-S-ibuprofen, periplasmatic
   2-hydroxy-S-ibuprofen [cytosol] => 2-hydroxy-S-ibuprofen [periplasm]

30. 2-hydroxy-S-ibuprofen diffusion extracellular to periplasm
   2-hydroxy-S-ibuprofen [extracellular space] <=> 2-hydroxy-S-ibuprofen [periplasm]

31. 2-Oxobutanoate diffusion extracellular to periplasm
   2-Oxobutanoate [extracellular space] <=> 2-Oxobutanoate [periplasm]

32. 2-Oxobutanoate transport via proton symport, reversible, periplasmatic
   2-Oxobutanoate [periplasm] + H+ [periplasm] <=> 2-Oxobutanoate [cytosol] + H+ [cytosol]

33. 2-Hydroxy Carbamazepine Glucuronide diffusion extracellular to periplasm
   2-Hydroxy Carbamazepine Glucuronide [extracellular space] <=> 2-Hydroxy Carbamazepine Glucuronide [periplasm]

34. Glucuronate transport in via proton symport 2-Hydroxy Carbamazepine Glucuronide, periplasmatic
   2-Hydroxy Carbamazepine Glucuronide [periplasm] + H+ [periplasm] => 2-Hydroxy Carbamazepine Glucuronide [cytosol] + H+ [cytosol]

35. beta-glucuronidase reaction product export 2-Hydroxycarbamazepine, periplasmatic
   2-Hydroxycarbamazepine [cytosol] => 2-Hydroxycarbamazepine [periplasm]

36. 2-Hydroxycarbamazepine diffusion extracellular to periplasm
   2-Hydroxycarbamazepine [extracellular space] <=> 2-Hydroxycarbamazepine [periplasm]

37. 2-Hydroxymetronidazole Glucuronide diffusion extracellular to periplasm
   2-Hydroxymetronidazole Glucuronide [extracellular space] <=> 2-Hydroxymetronidazole Glucuronide [periplasm]

38. Glucuronate transport in via proton symport 2-Hydroxymetronidazole Glucuronide, periplasmatic
   2-Hydroxymetronidazole Glucuronide [periplasm] + H+ [periplasm] => 2-Hydroxymetronidazole Glucuronide [cytosol] + H+ [cytosol]

39. beta-glucuronidase reaction product export 2-Hydroxymetronidazole, periplasmatic
   2-Hydroxymetronidazole [cytosol] => 2-Hydroxymetronidazole [periplasm]

40. 2-Hydroxymetronidazole diffusion extracellular to periplasm
   2-Hydroxymetronidazole [extracellular space] <=> 2-Hydroxymetronidazole [periplasm]

41. L-dopa diffusion extracellular to periplasm
   L-dopa [extracellular space] <=> L-dopa [periplasm]

42. L-Dopa/Dopamine antiport, periplasmatic
   L-dopa [periplasm] + Dopamine [cytosol] <=> L-dopa [cytosol] + Dopamine [periplasm]

43. Dopamine diffusion extracellular to periplasm
   Dopamine [extracellular space] <=> Dopamine [periplasm]

44. 3-hydroxy S-ibuprofen-glucuronide diffusion extracellular to periplasm
   3-hydroxy S-ibuprofen-glucuronide [extracellular space] <=> 3-hydroxy S-ibuprofen-glucuronide [periplasm]

45. Glucuronate transport in via proton symport (in),3-hydroxy S-ibuprofen-glucuronide, periplasmatic
   3-hydroxy S-ibuprofen-glucuronide [periplasm] + H+ [periplasm] => 3-hydroxy S-ibuprofen-glucuronide [cytosol] + H+ [cytosol]

46. beta-glucuronidase reaction product export,3-hydroxy S-ibuprofen, periplasmatic
   3-hydroxy S-ibuprofen [cytosol] => 3-hydroxy S-ibuprofen [periplasm]

47. 3-hydroxy S-ibuprofen diffusion extracellular to periplasm
   3-hydroxy S-ibuprofen [extracellular space] <=> 3-hydroxy S-ibuprofen [periplasm]

48. beta-glucuronidase reaction product export 3-methoxy-acetaminophen, periplasmatic
   3-methoxy-acetaminophen [cytosol] => 3-methoxy-acetaminophen [periplasm]

49. 3-methoxy-acetaminophen diffusion extracellular to periplasm
   3-methoxy-acetaminophen [extracellular space] <=> 3-methoxy-acetaminophen [periplasm]

50. 3-Hydroxy Carbamazepine Glucuronide diffusion extracellular to periplasm
   3-Hydroxy Carbamazepine Glucuronide [extracellular space] <=> 3-Hydroxy Carbamazepine Glucuronide [periplasm]

51. Glucuronate transport in via proton symport 3-Hydroxy Carbamazepine Glucuronide, periplasmatic
   3-Hydroxy Carbamazepine Glucuronide [periplasm] + H+ [periplasm] => 3-Hydroxy Carbamazepine Glucuronide [cytosol] + H+ [cytosol]

52. beta-glucuronidase reaction product export 3-Hydroxycarbamazepine, periplasmatic
   3-Hydroxycarbamazepine [cytosol] => 3-Hydroxycarbamazepine [periplasm]

53. 3-Hydroxycarbamazepine diffusion extracellular to periplasm
   3-Hydroxycarbamazepine [extracellular space] <=> 3-Hydroxycarbamazepine [periplasm]

54. 3-Hydroxydesloratadine Glucuronide diffusion extracellular to periplasm
   3-Hydroxydesloratadine Glucuronide [extracellular space] <=> 3-Hydroxydesloratadine Glucuronide [periplasm]

55. Glucuronate transport in via proton symport 3-Hydroxydesloratadine Glucuronide, periplasmatic
   3-Hydroxydesloratadine Glucuronide [periplasm] + H+ [periplasm] => 3-Hydroxydesloratadine Glucuronide [cytosol] + H+ [cytosol]

56. beta-glucuronidase reaction product export 3-Hydroxydesloratadine, periplasmatic
   3-Hydroxydesloratadine [cytosol] => 3-Hydroxydesloratadine [periplasm]

57. 3-Hydroxydesloratadine diffusion extracellular to periplasm
   3-Hydroxydesloratadine [extracellular space] <=> 3-Hydroxydesloratadine [periplasm]

58. 3-Hydroxy N-Desethylamiodarone Glucuronide (3-Hydroxy_MDEA_Glc) (M15) diffusion extracellular to periplasm
   3-Hydroxy N-Desethylamiodarone Glucuronide (3-Hydroxy_MDEA_Glc) (M15) [extracellular space] <=> 3-Hydroxy N-Desethylamiodarone Glucuronide (3-Hydroxy_MDEA_Glc) (M15) [periplasm]

59. Glucuronate transport in via proton symport 3-Hydroxy N-Desethylamiodarone Glucuronide (3-Hydroxy_MDEA_Glc) (M15), periplasmatic
   3-Hydroxy N-Desethylamiodarone Glucuronide (3-Hydroxy_MDEA_Glc) (M15) [periplasm] + H+ [periplasm] => 3-Hydroxy N-Desethylamiodarone Glucuronide (3-Hydroxy_MDEA_Glc) (M15) [cytosol] + H+ [cytosol]

60. beta-glucuronidase reaction product export 3-Hydroxy N-Desethylamiodarone (3-Hydroxy_MDEA) (M8), periplasmatic
   3-Hydroxy N-Desethylamiodarone (3-Hydroxy_MDEA) (M8) [cytosol] => 3-Hydroxy N-Desethylamiodarone (3-Hydroxy_MDEA) (M8) [periplasm]

61. 3-Hydroxy N-Desethylamiodarone (3-Hydroxy_MDEA) (M8) diffusion extracellular to periplasm
   3-Hydroxy N-Desethylamiodarone (3-Hydroxy_MDEA) (M8) [extracellular space] <=> 3-Hydroxy N-Desethylamiodarone (3-Hydroxy_MDEA) (M8) [periplasm]

62. 3-Hydroxymorphinan O-Glucuronide diffusion extracellular to periplasm
   3-Hydroxymorphinan O-Glucuronide [extracellular space] <=> 3-Hydroxymorphinan O-Glucuronide [periplasm]

63. Glucuronate transport in via proton symport 3-Hydroxymorphinan O-Glucuronide, periplasmatic
   3-Hydroxymorphinan O-Glucuronide [periplasm] + H+ [periplasm] => 3-Hydroxymorphinan O-Glucuronide [cytosol] + H+ [cytosol]

64. beta-glucuronidase reaction product export 3-Hydroxymorphinan, periplasmatic
   3-Hydroxymorphinan [cytosol] => 3-Hydroxymorphinan [periplasm]

65. 3-Hydroxymorphinan diffusion extracellular to periplasm
   3-Hydroxymorphinan [extracellular space] <=> 3-Hydroxymorphinan [periplasm]

66. 4-Aminobutanoate diffusion extracellular to periplasm
   4-Aminobutanoate [extracellular space] <=> 4-Aminobutanoate [periplasm]

67. 4-aminobutyrate reversible transport in via proton symport, irreversible, periplasmatic
   4-Aminobutanoate [periplasm] + H+ [periplasm] => 4-Aminobutanoate [cytosol] + H+ [cytosol]

68. 4-aminobutyrate/glutamate antiport, periplasmatic
   4-Aminobutanoate [cytosol] + L-glutamate [periplasm] <=> 4-Aminobutanoate [periplasm] + L-glutamate [cytosol]

69. 4-Aminobenzoate diffusion extracellular to periplasm
   4-Aminobenzoate [extracellular space] <=> 4-Aminobenzoate [periplasm]

70. 4-aminobenzoic acid transport via proton symport, periplasmatic
   4-Aminobenzoate [periplasm] + H+ [periplasm] => 4-Aminobenzoate [cytosol] + H+ [cytosol]

71. 4-Dehydroxytempol 1-O-Glucuronide diffusion extracellular to periplasm
   4-Dehydroxytempol 1-O-Glucuronide [extracellular space] <=> 4-Dehydroxytempol 1-O-Glucuronide [periplasm]

72. Glucuronate transport in via proton symport 4-Dehydroxytempol 1-O-Glucuronide, periplasmatic
   4-Dehydroxytempol 1-O-Glucuronide [periplasm] + H+ [periplasm] => 4-Dehydroxytempol 1-O-Glucuronide [cytosol] + H+ [cytosol]

73. beta-glucuronidase reaction product export 4-Dehydroxytempol, periplasmatic
   4-Dehydroxytempol [cytosol] => 4-Dehydroxytempol [periplasm]

74. 4-Dehydroxytempol diffusion extracellular to periplasm
   4-Dehydroxytempol [extracellular space] <=> 4-Dehydroxytempol [periplasm]

75. 4-OH-midazolam-glucuronide diffusion extracellular to periplasm
   4-OH-midazolam-glucuronide [extracellular space] <=> 4-OH-midazolam-glucuronide [periplasm]

76. Glucuronate transport in via proton symport 4-OH-midazolam-glucuronide, periplasmatic
   4-OH-midazolam-glucuronide [periplasm] + H+ [periplasm] => 4-OH-midazolam-glucuronide [cytosol] + H+ [cytosol]

77. (4-hydroxyphenyl)acetaldehyde diffusion extracellular to periplasm
   (4-hydroxyphenyl)acetaldehyde [extracellular space] <=> (4-hydroxyphenyl)acetaldehyde [periplasm]

78. (4-hydroxyphenyl)acetaldehyde transport in via proton symport reversible, periplasmatic
   (4-hydroxyphenyl)acetaldehyde [periplasm] + H+ [periplasm] <=> (4-hydroxyphenyl)acetaldehyde [cytosol] + H+ [cytosol]

79. beta-glucuronidase reaction product export 4-OH-midazolam, periplasmatic
   4-OH-midazolam [cytosol] => 4-OH-midazolam [periplasm]

80. 4-OH-midazolam diffusion extracellular to periplasm
   4-OH-midazolam [extracellular space] <=> 4-OH-midazolam [periplasm]

81. 4-Hydroxydiclofenac Glucuronide diffusion extracellular to periplasm
   4-Hydroxydiclofenac Glucuronide [extracellular space] <=> 4-Hydroxydiclofenac Glucuronide [periplasm]

82. Glucuronate transport in via proton symport 4-Hydroxydiclofenac Glucuronide, periplasmatic
   4-Hydroxydiclofenac Glucuronide [periplasm] + H+ [periplasm] => 4-Hydroxydiclofenac Glucuronide [cytosol] + H+ [cytosol]

83. beta-glucuronidase reaction product export 4-Hydroxydiclofenac, periplasmatic
   4-Hydroxydiclofenac [cytosol] => 4-Hydroxydiclofenac [periplasm]

84. 4-Hydroxydiclofenac diffusion extracellular to periplasm
   4-Hydroxydiclofenac [extracellular space] <=> 4-Hydroxydiclofenac [periplasm]

85. 4-Hydroxybenzyl Ketoprofen Glucuronide diffusion extracellular to periplasm
   4-Hydroxybenzyl Ketoprofen Glucuronide [extracellular space] <=> 4-Hydroxybenzyl Ketoprofen Glucuronide [periplasm]

86. Glucuronate transport in via proton symport 4-Hydroxybenzyl Ketoprofen Glucuronide, periplasmatic
   4-Hydroxybenzyl Ketoprofen Glucuronide [periplasm] + H+ [periplasm] => 4-Hydroxybenzyl Ketoprofen Glucuronide [cytosol] + H+ [cytosol]

87. beta-glucuronidase reaction product export 4-Hydroxybenzyl Ketoprofen, periplasmatic
   4-Hydroxybenzyl Ketoprofen [cytosol] => 4-Hydroxybenzyl Ketoprofen [periplasm]

88. 4-Hydroxybenzyl Ketoprofen diffusion extracellular to periplasm
   4-Hydroxybenzyl Ketoprofen [extracellular space] <=> 4-Hydroxybenzyl Ketoprofen [periplasm]

89. 4-Hydroxy Levamisole Glucuronide diffusion extracellular to periplasm
   4-Hydroxy Levamisole Glucuronide [extracellular space] <=> 4-Hydroxy Levamisole Glucuronide [periplasm]

90. Glucuronate transport in via proton symport 4-Hydroxy Levamisole Glucuronide, periplasmatic
   4-Hydroxy Levamisole Glucuronide [periplasm] + H+ [periplasm] => 4-Hydroxy Levamisole Glucuronide [cytosol] + H+ [cytosol]

91. beta-glucuronidase reaction product export 4-Hydroxy Levamisole (M1), periplasmatic
   4-Hydroxy Levamisole (M1) [cytosol] => 4-Hydroxy Levamisole (M1) [periplasm]

92. 4-Hydroxy Levamisole (M1) diffusion extracellular to periplasm
   4-Hydroxy Levamisole (M1) [extracellular space] <=> 4-Hydroxy Levamisole (M1) [periplasm]

93. 4-Hydroxymethamphetamine Glucuronide diffusion extracellular to periplasm
   4-Hydroxymethamphetamine Glucuronide [extracellular space] <=> 4-Hydroxymethamphetamine Glucuronide [periplasm]

94. Glucuronate transport in via proton symport 4-Hydroxymethamphetamine Glucuronide, periplasmatic
   4-Hydroxymethamphetamine Glucuronide [periplasm] + H+ [periplasm] => 4-Hydroxymethamphetamine Glucuronide [cytosol] + H+ [cytosol]

95. beta-glucuronidase reaction product export 4-Hydroxymethamphetamine, periplasmatic
   4-Hydroxymethamphetamine [cytosol] => 4-Hydroxymethamphetamine [periplasm]

96. 4-Hydroxymethamphetamine diffusion extracellular to periplasm
   4-Hydroxymethamphetamine [extracellular space] <=> 4-Hydroxymethamphetamine [periplasm]

97. 4-Hydroxypropranolol Glucuronide diffusion extracellular to periplasm
   4-Hydroxypropranolol Glucuronide [extracellular space] <=> 4-Hydroxypropranolol Glucuronide [periplasm]

98. Glucuronate transport in via proton symport 4-Hydroxypropranolol Glucuronide, periplasmatic
   4-Hydroxypropranolol Glucuronide [periplasm] + H+ [periplasm] => 4-Hydroxypropranolol Glucuronide [cytosol] + H+ [cytosol]

99. beta-glucuronidase reaction product export 4-Hydroxypropanolol, periplasmatic
   4-Hydroxypropanolol [cytosol] => 4-Hydroxypropanolol [periplasm]

100. 4-Hydroxypropanolol diffusion extracellular to periplasm
   4-Hydroxypropanolol [extracellular space] <=> 4-Hydroxypropanolol [periplasm]

101. 4-Hydroxy Triazolam Glucuronide diffusion extracellular to periplasm
   4-Hydroxy Triazolam Glucuronide [extracellular space] <=> 4-Hydroxy Triazolam Glucuronide [periplasm]

102. Glucuronate transport in via proton symport 4-Hydroxy Triazolam Glucuronide, periplasmatic
   4-Hydroxy Triazolam Glucuronide [periplasm] + H+ [periplasm] => 4-Hydroxy Triazolam Glucuronide [cytosol] + H+ [cytosol]

103. beta-glucuronidase reaction product export 4-Hydroxytriazolam, periplasmatic
   4-Hydroxytriazolam [cytosol] => 4-Hydroxytriazolam [periplasm]

104. 4-Hydroxytriazolam diffusion extracellular to periplasm
   4-Hydroxytriazolam [extracellular space] <=> 4-Hydroxytriazolam [periplasm]

105. 4-Hydroxyvoriconazole Glucuronide diffusion extracellular to periplasm
   4-Hydroxyvoriconazole Glucuronide [extracellular space] <=> 4-Hydroxyvoriconazole Glucuronide [periplasm]

106. Glucuronate transport in via proton symport 4-Hydroxyvoriconazole Glucuronide, periplasmatic
   4-Hydroxyvoriconazole Glucuronide [periplasm] + H+ [periplasm] => 4-Hydroxyvoriconazole Glucuronide [cytosol] + H+ [cytosol]

107. beta-glucuronidase reaction product export 4-Hydroxyvoriconazole, periplasmatic
   4-Hydroxyvoriconazole [cytosol] => 4-Hydroxyvoriconazole [periplasm]

108. 4-Hydroxyvoriconazole diffusion extracellular to periplasm
   4-Hydroxyvoriconazole [extracellular space] <=> 4-Hydroxyvoriconazole [periplasm]

109. 5-aminosalicylic acid (Mesalamine) diffusion extracellular to periplasm
   5-Aminosalicylic Acid (Mesalamine) [extracellular space] <=> 5-Aminosalicylic Acid (Mesalamine) [periplasm]

110. 5-aminosalicylic acid permease, periplasmatic
   5-Aminosalicylic Acid (Mesalamine) [periplasm] <=> 5-Aminosalicylic Acid (Mesalamine) [cytosol]

111. 5-Fluorouracil diffusion extracellular to periplasm
   5-Fluorouracil [extracellular space] <=> 5-Fluorouracil [periplasm]

112. 5-Fluorouracil transport via Faciliated Diffusion, periplasmatic
   5-Fluorouracil [periplasm] <=> 5-Fluorouracil [cytosol]

113. 5-Methyltetrahydrofolate diffusion extracellular to periplasm
   5-Methyltetrahydrofolate [extracellular space] <=> 5-Methyltetrahydrofolate [periplasm]

114. 5-hydroxy-fluvastatin-glucuronide diffusion extracellular to periplasm
   5-hydroxy-fluvastatin-glucuronide [extracellular space] <=> 5-hydroxy-fluvastatin-glucuronide [periplasm]

115. Glucuronate transport in via proton symport 5-hydroxy-fluvastatin-glucuronide, periplasmatic
   5-hydroxy-fluvastatin-glucuronide [periplasm] + H+ [periplasm] => 5-hydroxy-fluvastatin-glucuronide [cytosol] + H+ [cytosol]

116. beta-glucuronidase reaction product export 5-hydroxy-fluvastatin, periplasmatic
   5-hydroxy-fluvastatin [cytosol] => 5-hydroxy-fluvastatin [periplasm]

117. 5-hydroxy-fluvastatin diffusion extracellular to periplasm
   5-hydroxy-fluvastatin [extracellular space] <=> 5-hydroxy-fluvastatin [periplasm]

118. 5-Hydroxy-Sulfapyridine-O-Glucuronide diffusion extracellular to periplasm
   5-Hydroxy-Sulfapyridine-O-Glucuronide [extracellular space] <=> 5-Hydroxy-Sulfapyridine-O-Glucuronide [periplasm]

119. Glucuronate transport in via proton symport 5-Hydroxy-Sulfapyridine-O-Glucuronide, periplasmatic
   5-Hydroxy-Sulfapyridine-O-Glucuronide [periplasm] + H+ [periplasm] => 5-Hydroxy-Sulfapyridine-O-Glucuronide [cytosol] + H+ [cytosol]

120. beta-glucuronidase reaction product export 5-Hydroxy-Sulfapyridine, periplasmatic
   5-Hydroxy-Sulfapyridine [cytosol] => 5-Hydroxy-Sulfapyridine [periplasm]

121. 5-Hydroxy-Sulfapyridine diffusion extracellular to periplasm
   5-Hydroxy-Sulfapyridine [extracellular space] <=> 5-Hydroxy-Sulfapyridine [periplasm]

122. 6-beta-OH-gliclazide-glucuronide diffusion extracellular to periplasm
   6-beta-OH-gliclazide-glucuronide [extracellular space] <=> 6-beta-OH-gliclazide-glucuronide [periplasm]

123. Glucuronate transport in via proton symport 6-beta-OH-gliclazide-glucuronide, periplasmatic
   6-beta-OH-gliclazide-glucuronide [periplasm] + H+ [periplasm] => 6-beta-OH-gliclazide-glucuronide [cytosol] + H+ [cytosol]

124. beta-glucuronidase reaction product export 6-beta-OH-gliclazide, periplasmatic
   6-beta-OH-gliclazide [cytosol] => 6-beta-OH-gliclazide [periplasm]

125. 6-beta-OH-gliclazide diffusion extracellular to periplasm
   6-beta-OH-gliclazide [extracellular space] <=> 6-beta-OH-gliclazide [periplasm]

126. 6-hydroxy-fluvastatin-glucuronide diffusion extracellular to periplasm
   6-hydroxy-fluvastatin-glucuronide [extracellular space] <=> 6-hydroxy-fluvastatin-glucuronide [periplasm]

127. Glucuronate transport in via proton symport 6-hydroxy-fluvastatin-glucuronide, periplasmatic
   6-hydroxy-fluvastatin-glucuronide [periplasm] + H+ [periplasm] => 6-hydroxy-fluvastatin-glucuronide [cytosol] + H+ [cytosol]

128. beta-glucuronidase reaction product export 6-hydroxy-fluvastatin, periplasmatic
   6-hydroxy-fluvastatin [cytosol] => 6-hydroxy-fluvastatin [periplasm]

129. 6-hydroxy-fluvastatin diffusion extracellular to periplasm
   6-hydroxy-fluvastatin [extracellular space] <=> 6-hydroxy-fluvastatin [periplasm]

130. 7-Aminoclonazepam diffusion extracellular to periplasm
   7-Aminoclonazepam [extracellular space] <=> 7-Aminoclonazepam [periplasm]

131. 7-beta-OH-gliclazide-glucuronide diffusion extracellular to periplasm
   7-beta-OH-gliclazide-glucuronide [extracellular space] <=> 7-beta-OH-gliclazide-glucuronide [periplasm]

132. Glucuronate transport in via proton symport (in),7-beta-OH-gliclazide-glucuronide, periplasmatic
   7-beta-OH-gliclazide-glucuronide [periplasm] + H+ [periplasm] => 7-beta-OH-gliclazide-glucuronide [cytosol] + H+ [cytosol]

133. beta-glucuronidase reaction product export,7-beta-OH-gliclazide, periplasmatic
   7-beta-OH-gliclazide [cytosol] => 7-beta-OH-gliclazide [periplasm]

134. 7-beta-OH-gliclazide diffusion extracellular to periplasm
   7-beta-OH-gliclazide [extracellular space] <=> 7-beta-OH-gliclazide [periplasm]

135. 7-Dehydrochenodeoxycholate diffusion extracellular to periplasm
   7-Dehydrochenodeoxycholate [extracellular space] <=> 7-Dehydrochenodeoxycholate [periplasm]

136. 3alpha,12alpha-Dihydroxy-7-oxo-5beta-cholanate diffusion extracellular to periplasm
   3alpha,12alpha-Dihydroxy-7-oxo-5beta-cholanate [extracellular space] <=> 3alpha,12alpha-Dihydroxy-7-oxo-5beta-cholanate [periplasm]

137. Bile acid transport, 7-Dehydrocholate, periplasmatic
   3alpha,12alpha-Dihydroxy-7-oxo-5beta-cholanate [periplasm] + H+ [periplasm] <=> 3alpha,12alpha-Dihydroxy-7-oxo-5beta-cholanate [cytosol] + H+ [cytosol]

138. 7-hydroxy-Efavirenz Glucuronide diffusion extracellular to periplasm
   7-hydroxy-Efavirenz Glucuronide [extracellular space] <=> 7-hydroxy-Efavirenz Glucuronide [periplasm]

139. Glucuronate transport in via proton symport 7-hydroxy-Efavirenz Glucuronide, periplasmatic
   7-hydroxy-Efavirenz Glucuronide [periplasm] + H+ [periplasm] => 7-hydroxy-Efavirenz Glucuronide [cytosol] + H+ [cytosol]

140. beta-glucuronidase reaction product export 7-hydroxy-Efavirenz, periplasmatic
   7-hydroxy-Efavirenz [cytosol] => 7-hydroxy-Efavirenz [periplasm]

141. 7-hydroxy-Efavirenz diffusion extracellular to periplasm
   7-hydroxy-Efavirenz [extracellular space] <=> 7-hydroxy-Efavirenz [periplasm]

142. 8,14-Dihydroxyefavirenz Glucuronide diffusion extracellular to periplasm
   8,14-Dihydroxyefavirenz Glucuronide [extracellular space] <=> 8,14-Dihydroxyefavirenz Glucuronide [periplasm]

143. Glucuronate transport in via proton symport 8 14-Dihydroxyefavirenz Glucuronide, periplasmatic
   8,14-Dihydroxyefavirenz Glucuronide [periplasm] + H+ [periplasm] => 8,14-Dihydroxyefavirenz Glucuronide [cytosol] + H+ [cytosol]

144. beta-glucuronidase reaction product export 8 14-Dihydroxyefavirenz, periplasmatic
   8,14-Dihydroxyefavirenz [cytosol] => 8,14-Dihydroxyefavirenz [periplasm]

145. 8,14-Dihydroxyefavirenz diffusion extracellular to periplasm
   8,14-Dihydroxyefavirenz [extracellular space] <=> 8,14-Dihydroxyefavirenz [periplasm]

146. 8-hydroxy-Efavirenz Glucuronide diffusion extracellular to periplasm
   8-hydroxy-Efavirenz Glucuronide [extracellular space] <=> 8-hydroxy-Efavirenz Glucuronide [periplasm]

147. Glucuronate transport in via proton symport 8-hydroxy-Efavirenz Glucuronide, periplasmatic
   8-hydroxy-Efavirenz Glucuronide [periplasm] + H+ [periplasm] => 8-hydroxy-Efavirenz Glucuronide [cytosol] + H+ [cytosol]

148. beta-glucuronidase reaction product export 8-hydroxy-Efavirenz, periplasmatic
   8-hydroxy-Efavirenz [cytosol] => 8-hydroxy-Efavirenz [periplasm]

149. 8-hydroxy-Efavirenz diffusion extracellular to periplasm
   8-hydroxy-Efavirenz [extracellular space] <=> 8-hydroxy-Efavirenz [periplasm]

150. N-Acetyl-5-Aminosalicylic Acid permease, periplasmatic
   N-Acetyl-5-Aminosalicylic Acid [cytosol] <=> N-Acetyl-5-Aminosalicylic Acid [periplasm]

151. N-Acetyl-5-Aminosalicylic Acid diffusion extracellular to periplasm
   N-Acetyl-5-Aminosalicylic Acid [extracellular space] <=> N-Acetyl-5-Aminosalicylic Acid [periplasm]

152. acetaldehyde diffusion extracellular to periplasm
   Acetaldehyde [extracellular space] <=> Acetaldehyde [periplasm]

153. Acetaldehyde Reversible Transport, periplasmatic
   Acetaldehyde [periplasm] <=> Acetaldehyde [cytosol]

154. N-acetyl-D-glucosamine diffusion extracellular to periplasm
   N-acetyl-D-glucosamine [extracellular space] <=> N-acetyl-D-glucosamine [periplasm]

155. N-Acetyl-D-glucosamine transport via PEP:Pyr PTS, periplasmatic
   N-acetyl-D-glucosamine [periplasm] + Phosphoenolpyruvate [cytosol] => N-acetyl-D-glucosamine 6-phosphate(2-) [cytosol] + Pyruvate [cytosol]

156. N-Acetylisoniazid permease, periplasmatic
   N-Acetylisoniazid [cytosol] <=> N-Acetylisoniazid [periplasm]

157. N-Acetylisoniazid diffusion extracellular to periplasm
   N-Acetylisoniazid [extracellular space] <=> N-Acetylisoniazid [periplasm]

158. Acetaminophen glucuronide diffusion extracellular to periplasm
   Acetaminophen glucuronide [extracellular space] <=> Acetaminophen glucuronide [periplasm]

159. Glucuronate transport in via proton symport Acetaminophen glucuronide, periplasmatic
   Acetaminophen glucuronide [periplasm] + H+ [periplasm] => Acetaminophen glucuronide [cytosol] + H+ [cytosol]

160. Acetaminophen Glucuronide diffusion extracellular to periplasm
   Acetaminophen Glucuronide [extracellular space] <=> Acetaminophen Glucuronide [periplasm]

161. Glucuronate transport in via proton symport Acetaminophen Glucuronide, periplasmatic
   Acetaminophen Glucuronide [periplasm] + H+ [periplasm] => Acetaminophen Glucuronide [cytosol] + H+ [cytosol]

162. beta-glucuronidase reaction product export Acetaminophen, periplasmatic
   acetaminophen/ paracetamol [cytosol] => acetaminophen/ paracetamol [periplasm]

163. acetaminophen/ paracetamol diffusion extracellular to periplasm
   acetaminophen/ paracetamol [extracellular space] <=> acetaminophen/ paracetamol [periplasm]

164. Acetyl 4-Aminobenzoylglycine Glucuronide diffusion extracellular to periplasm
   Acetyl 4-Aminobenzoylglycine Glucuronide [extracellular space] <=> Acetyl 4-Aminobenzoylglycine Glucuronide [periplasm]

165. Glucuronate transport in via proton symport Acetyl 4-Aminobenzoylglycine Glucuronide, periplasmatic
   Acetyl 4-Aminobenzoylglycine Glucuronide [periplasm] + H+ [periplasm] => Acetyl 4-Aminobenzoylglycine Glucuronide [cytosol] + H+ [cytosol]

166. beta-glucuronidase reaction product export Acetyl 4-Aminobenzoylglycine, periplasmatic
   Acetyl 4-Aminobenzoylglycine [cytosol] => Acetyl 4-Aminobenzoylglycine [periplasm]

167. Acetyl 4-Aminobenzoylglycine diffusion extracellular to periplasm
   Acetyl 4-Aminobenzoylglycine [extracellular space] <=> Acetyl 4-Aminobenzoylglycine [periplasm]

168. acetate diffusion extracellular to periplasm
   Acetate [extracellular space] <=> Acetate [periplasm]

169. acetate transporter, periplasmatic
   Acetate [periplasm] <=> Acetate [cytosol]

170. Adenosine diffusion extracellular to periplasm
   Adenosine [extracellular space] <=> Adenosine [periplasm]

171. Adenosine Transport Cnt3, periplasmatic
   Adenosine [periplasm] + H+ [periplasm] <=> Adenosine [cytosol] + H+ [cytosol]

172. Adenosylcobalamin diffusion extracellular to periplasm
   Adenosylcobalamin [extracellular space] <=> Adenosylcobalamin [periplasm]

173. Adenosylcobalamin transport via ABC system, periplasmatic
   Adenosylcobalamin [periplasm] + ATP [cytosol] + H2O [cytosol] => Adenosylcobalamin [cytosol] + ADP [cytosol] + H+ [cytosol] + phosphate [cytosol]

174. Release of B12 by SIMPle Diffusion, periplasmatic
   Adenosylcobalamin [cytosol] => Adenosylcobalamin [periplasm]

175. 2-Oxoglutarate diffusion extracellular to periplasm
   2-Oxoglutarate [extracellular space] <=> 2-Oxoglutarate [periplasm]

176. 2-oxoglutarate reversible transport via symport, periplasmatic
   2-Oxoglutarate [periplasm] + H+ [periplasm] <=> 2-Oxoglutarate [cytosol] + H+ [cytosol]

177. L-alanyl-L-aspartate diffusion extracellular to periplasm
   L-alanyl-L-aspartate [extracellular space] <=> L-alanyl-L-aspartate [periplasm]

178. L-alanyl-L-aspartate transport via ABC system, periplasmatic
   L-alanyl-L-aspartate [periplasm] + ATP [cytosol] + H2O [cytosol] => ADP [cytosol] + L-alanyl-L-aspartate [cytosol] + H+ [cytosol] + phosphate [cytosol]

179. L-alanyl-L-glutamine diffusion extracellular to periplasm
   L-alanyl-L-glutamine [extracellular space] <=> L-alanyl-L-glutamine [periplasm]

180. L-alanyl-L-glutamine transport via ABC system, periplasmatic
   L-alanyl-L-glutamine [periplasm] + ATP [cytosol] + H2O [cytosol] => ADP [cytosol] + L-alanyl-L-glutamine [cytosol] + H+ [cytosol] + phosphate [cytosol]

181. L-alanyl-L-glutamate diffusion extracellular to periplasm
   L-alanyl-L-glutamate [extracellular space] <=> L-alanyl-L-glutamate [periplasm]

182. L-alanyl-L-glutamate transport via ABC system, periplasmatic
   L-alanyl-L-glutamate [periplasm] + ATP [cytosol] + H2O [cytosol] => ADP [cytosol] + L-alanyl-L-glutamate [cytosol] + H+ [cytosol] + phosphate [cytosol]

183. L-alanylglycine diffusion extracellular to periplasm
   L-alanylglycine [extracellular space] <=> L-alanylglycine [periplasm]

184. L-alanylglycine transport via ABC system, periplasmatic
   L-alanylglycine [periplasm] + ATP [cytosol] + H2O [cytosol] => ADP [cytosol] + L-alanylglycine [cytosol] + H+ [cytosol] + phosphate [cytosol]

185. L-alanyl-L-histidine diffusion extracellular to periplasm
   L-alanyl-L-histidine [extracellular space] <=> L-alanyl-L-histidine [periplasm]

186. L-alanyl-L-histidine transport via ABC system, periplasmatic
   L-alanyl-L-histidine [periplasm] + ATP [cytosol] + H2O [cytosol] => ADP [cytosol] + L-alanyl-L-histidine [cytosol] + H+ [cytosol] + phosphate [cytosol]

187. L-alanyl-L-leucine diffusion extracellular to periplasm
   L-alanyl-L-leucine [extracellular space] <=> L-alanyl-L-leucine [periplasm]

188. L-alanyl-L-leucine transport via ABC system, periplasmatic
   L-alanyl-L-leucine [periplasm] + ATP [cytosol] + H2O [cytosol] => ADP [cytosol] + L-alanyl-L-leucine [cytosol] + H+ [cytosol] + phosphate [cytosol]

189. L-alanyl-L-threonine diffusion extracellular to periplasm
   L-alanyl-L-threonine [extracellular space] <=> L-alanyl-L-threonine [periplasm]

190. L-alanyl-L-threonine transport via ABC system, periplasmatic
   L-alanyl-L-threonine [periplasm] + ATP [cytosol] + H2O [cytosol] => ADP [cytosol] + L-alanyl-L-threonine [cytosol] + H+ [cytosol] + phosphate [cytosol]

191. D-alanine diffusion extracellular to periplasm
   D-alanine [extracellular space] <=> D-alanine [periplasm]

192. D-Alanine Transport via Proton Symport, periplasmatic
   D-alanine [periplasm] + H+ [periplasm] <=> D-alanine [cytosol] + H+ [cytosol]

193. L-alanine diffusion extracellular to periplasm
   L-alanine [extracellular space] <=> L-alanine [periplasm]

194. Transport of Alanine via Pat4, periplasmatic
   L-alanine [periplasm] <=> L-alanine [cytosol]

195. L-alanine transport in via proton symport, periplasmatic
   L-alanine [periplasm] + H+ [periplasm] => L-alanine [cytosol] + H+ [cytosol]

196. Allantoin diffusion extracellular to periplasm
   Allantoin [extracellular space] <=> Allantoin [periplasm]

197. Allatoin transport in via proton symport, periplasmatic
   Allantoin [periplasm] + H+ [periplasm] <=> Allantoin [cytosol] + H+ [cytosol]

198. 4-Hydroxyalprazolam Glucuronide diffusion extracellular to periplasm
   4-Hydroxyalprazolam Glucuronide [extracellular space] <=> 4-Hydroxyalprazolam Glucuronide [periplasm]

199. Glucuronate transport in via proton symport 4-Hydroxyalprazolam Glucuronide, periplasmatic
   4-Hydroxyalprazolam Glucuronide [periplasm] + H+ [periplasm] => 4-Hydroxyalprazolam Glucuronide [cytosol] + H+ [cytosol]

200. beta-glucuronidase reaction product export 4-Hydroxyalprazolam, periplasmatic
   4-Hydroxyalprazolam [cytosol] => 4-Hydroxyalprazolam [periplasm]

201. 4-Hydroxyalprazolam diffusion extracellular to periplasm
   4-Hydroxyalprazolam [extracellular space] <=> 4-Hydroxyalprazolam [periplasm]

202. Alpha-Hydroxyalprazolam Glucuronide diffusion extracellular to periplasm
   Alpha-Hydroxyalprazolam Glucuronide [extracellular space] <=> Alpha-Hydroxyalprazolam Glucuronide [periplasm]

203. Glucuronate transport in via proton symport Alpha-Hydroxyalprazolam Glucuronide, periplasmatic
   Alpha-Hydroxyalprazolam Glucuronide [periplasm] + H+ [periplasm] => Alpha-Hydroxyalprazolam Glucuronide [cytosol] + H+ [cytosol]

204. beta-glucuronidase reaction product export Alpha-Hydroxyalprazolam, periplasmatic
   Alpha-Hydroxyalprazolam [cytosol] => Alpha-Hydroxyalprazolam [periplasm]

205. Alpha-Hydroxyalprazolam diffusion extracellular to periplasm
   Alpha-Hydroxyalprazolam [extracellular space] <=> Alpha-Hydroxyalprazolam [periplasm]

206. Desmethylalfentanil Glucuronide (AM14 Glucuronide) diffusion extracellular to periplasm
   Desmethylalfentanil Glucuronide (AM14 Glucuronide) [extracellular space] <=> Desmethylalfentanil Glucuronide (AM14 Glucuronide) [periplasm]

207. Glucuronate transport in via proton symport Desmethylalfentanil Glucuronide (AM14 Glucuronide), periplasmatic
   Desmethylalfentanil Glucuronide (AM14 Glucuronide) [periplasm] + H+ [periplasm] => Desmethylalfentanil Glucuronide (AM14 Glucuronide) [cytosol] + H+ [cytosol]

208. beta-glucuronidase reaction product export Desmethylalfentanil (AM14), periplasmatic
   Desmethylalfentanil (AM14) [cytosol] => Desmethylalfentanil (AM14) [periplasm]

209. Desmethylalfentanil (AM14) diffusion extracellular to periplasm
   Desmethylalfentanil (AM14) [extracellular space] <=> Desmethylalfentanil (AM14) [periplasm]

210. beta-glucuronidase reaction product export AM1c (cyclosporine), periplasmatic
   AM1c (cyclosporine) [cytosol] => AM1c (cyclosporine) [periplasm]

211. AM1c (cyclosporine) diffusion extracellular to periplasm
   AM1c (cyclosporine) [extracellular space] <=> AM1c (cyclosporine) [periplasm]

212. AM1c-glucuronide (cyclosporine) diffusion extracellular to periplasm
   AM1c-glucuronide (cyclosporine) [extracellular space] <=> AM1c-glucuronide (cyclosporine) [periplasm]

213. Glucuronate transport in via proton symport AM1c-glucuronide (cyclosporine), periplasmatic
   AM1c-glucuronide (cyclosporine) [periplasm] + H+ [periplasm] => AM1c-glucuronide (cyclosporine) [cytosol] + H+ [cytosol]

214. N-(4-Hydroxyphenyl)Propanamide Glucuronide (AM5 Glucuronide) diffusion extracellular to periplasm
   N-(4-Hydroxyphenyl)Propanamide Glucuronide (AM5 Glucuronide) [extracellular space] <=> N-(4-Hydroxyphenyl)Propanamide Glucuronide (AM5 Glucuronide) [periplasm]